One subsystem of Path2Models BMID000000141954, a genome-scale metabolic model of Salmonella typhimurium (strain 4/74): 3 reactions and 2 genes.
The model assigns no subsystems; reactions are grouped by the KEGG pathway of their KEGG reaction, so a group may be only a fragment of its pathway. Arrows are two-way because the pipeline did not curate directions.

reaction | equation | compartment | EC | gene rule | PMID
dienelactone hydrolase | H2O + 3-Chloro-2-methyldienelactone <-> H(+) + 3-chloro-2-methyl-maleylacetate | intracellular | 3.1.1.45 | STM474_4146 | -
dienelactone hydrolase | H2O + 2-chloro-5-methyl-dienelactone <-> H(+) + 2-chloro-5-methyl-maleylacetate | intracellular | 3.1.1.-, 3.1.1.45 | STM474_4146 | -
Toluene,NADPH:oxogen oxidoreductase (3-hydroxylating) | H2O + 3-phenylphenol + NADP(+) <-> H(+) + dioxygen + NADPH + toluene | intracellular | 1.14.13.- | STM474_0770 | -

Subsystem: Toluene degradation